Path2Models BMID000000142749: Aminobenzoate degradation
Organism: Aciduliprofundum sp. (strain MAR08-339)
1 reaction and 1 gene.
The model assigns no subsystems; reactions are grouped by the KEGG pathway of their KEGG reaction, so a group may be only a fragment of its pathway. Arrows are two-way because the pipeline did not curate directions.

reaction | equation | compartment | EC | gene rule | PMID
MNXR59251_i: Benzoyl phosphate phosphohydrolase | H2O + Benzoyl phosphate <=> 2 H(+) + benzoate + phosphate | intracellular | 3.6.1.7 | ACIM339_RS07280 | -